A KEGG organism pathway
Organism: Rhizobium etli CIAT 652 (Prokaryotes > Bacteria > Alphaproteobacteria > Rhizobium)
Genes are placed on KEGG's reference pathway by orthology. The organism may not use every step.

## Reaction sequence 1 (genes listed for only part of it)
1. Chorismate <=> 4-Hydroxybenzoate. Reaction R01302. No gene is listed for this step.
2. 4-Hydroxybenzoate + all-trans-Polyprenyl diphosphate => 4-Hydroxy-3-polyprenylbenzoate. all-trans-Polyprenyl diphosphate + 4-Hydroxybenzoate <=> 4-Hydroxy-3-polyprenylbenzoate + Diphosphate (R05000, EC 2.5.1.39). Catalysed by 4-hydroxybenzoate polyprenyltransferase: ubiA (RHECIAT_CH0000986).
3. 4-Hydroxy-3-polyprenylbenzoate => 2-Polyprenylphenol. Reaction R04985. No gene is listed for this step.
4. 2-Polyprenylphenol => 2-Polyprenyl-6-hydroxyphenol. Reaction R08768. No gene is listed for this step.
5. 2-Polyprenyl-6-hydroxyphenol => 2-Polyprenyl-6-methoxyphenol. 2-Polyprenyl-6-hydroxyphenol + S-Adenosyl-L-methionine <=> 2-Polyprenyl-6-methoxyphenol + S-Adenosyl-L-homocysteine (R08769, EC 2.1.1.222). Catalysed by 2-polyprenyl-6-hydroxyphenyl methylase / 3-demethylubiquinone-9 3-methyltransferase: ubiG (RHECIAT_CH0004027).
6. 2-Polyprenyl-6-methoxyphenol => 2-Methoxy-6-all-trans-polyprenyl-1,4-benzoquinol. 2-Polyprenyl-6-methoxyphenol + Oxygen <=> 2-Methoxy-6-all-trans-polyprenyl-1,4-benzoquinol + H2O (R12658, EC 1.14.13.-). Catalysed by 2-octaprenyl-6-methoxyphenol hydroxylase: RHECIAT_CH0004259, ubiF (RHECIAT_CH0002075).
7. 2-Methoxy-6-all-trans-polyprenyl-1,4-benzoquinol => 5-Methoxy-2-methyl-3-(all-trans-polyprenyl)benzene-1,4-diol. S-Adenosyl-L-methionine + 2-Methoxy-6-all-trans-polyprenyl-1,4-benzoquinol <=> S-Adenosyl-L-homocysteine + 5-Methoxy-2-methyl-3-(all-trans-polyprenyl)benzene-1,4-diol (R09737, EC 2.1.1.201). Catalysed by demethylmenaquinone methyltransferase / 2-methoxy-6-polyprenyl-1,4-benzoquinol methylase: ubiE (RHECIAT_CH0000392).
8. 5-Methoxy-2-methyl-3-(all-trans-polyprenyl)benzene-1,4-diol => 3-Demethylubiquinol. 5-Methoxy-2-methyl-3-(all-trans-polyprenyl)benzene-1,4-diol + Reduced acceptor + Oxygen <=> 3-Demethylubiquinol + Acceptor + H2O (R12067, EC 1.14.99.60). Catalysed by 3-demethoxyubiquinol 3-hydroxylase: RHECIAT_CH0002710.
9. 3-Demethylubiquinol => Ubiquinol. S-Adenosyl-L-methionine + 3-Demethylubiquinol <=> S-Adenosyl-L-homocysteine + Ubiquinol (R12657, EC 2.1.1.64). Catalysed by 2-polyprenyl-6-hydroxyphenyl methylase / 3-demethylubiquinone-9 3-methyltransferase: ubiG.

## Further reactions
  Demethylmenaquinol => Menaquinol. Demethylmenaquinol + S-Adenosyl-L-methionine <=> Menaquinol + S-Adenosyl-L-homocysteine (R09736, EC 2.1.1.163). Catalysed by demethylmenaquinone methyltransferase / 2-methoxy-6-polyprenyl-1,4-benzoquinol methylase: ubiE.
  Phylloquinone => Phylloquinol. Phylloquinone + NADH + H+ <=> Phylloquinol + NAD+ (R03816, EC 1.6.5.2). Catalysed by NAD(P)H dehydrogenase (quinone): RHECIAT_CH0000314; NAD(P)H dehydrogenase (quinone): RHECIAT_CH0002909.
  Links 2-Polyprenyl-3-methyl-6-methoxy-1,4-benzoquinone and 2-Polyprenyl-3-methyl-5-hydroxy-6-methoxy-1,4-benzoquinone. 2-Polyprenyl-3-methyl-6-methoxy-1,4-benzoquinone + Reduced acceptor + Oxygen <=> 2-Polyprenyl-3-methyl-5-hydroxy-6-methoxy-1,4-benzoquinone + Acceptor + H2O (R08775, EC 1.14.13.-). Catalysed by 3-demethoxyubiquinol 3-hydroxylase: RHECIAT_CH0002710.
  Menaquinone => Menaquinol. Menaquinone + H+ + NADH <=> Menaquinol + NAD+ (R02964, EC 1.6.5.2). Catalysed by NAD(P)H dehydrogenase (quinone): RHECIAT_CH0000314; NAD(P)H dehydrogenase (quinone): RHECIAT_CH0002909.
  3-(4-Hydroxyphenyl)pyruvate => Homogentisate. 3-(4-Hydroxyphenyl)pyruvate + Oxygen <=> Homogentisate + CO2 (R02521, EC 1.13.11.27). Catalysed by 4-hydroxyphenylpyruvate dioxygenase: RHECIAT_CH0001826.
  2-Polyprenyl-6-methoxyphenol + Oxygen <=> 2-Polyprenyl-6-methoxy-1,4-benzoquinone + H2O (R08773, EC 1.14.13.-). Catalysed by 2-octaprenyl-6-methoxyphenol hydroxylase: RHECIAT_CH0004259, ubiF.
  2-Polyprenyl-6-methoxy-1,4-benzoquinone + S-Adenosyl-L-methionine <=> 2-Polyprenyl-3-methyl-6-methoxy-1,4-benzoquinone + S-Adenosyl-L-homocysteine (R08774). Catalysed by demethylmenaquinone methyltransferase / 2-methoxy-6-polyprenyl-1,4-benzoquinol methylase: ubiE.

## Compounds on the reference map, across all species
L-Tyrosine; 4-Hydroxybenzoate; p-Coumaroyl-CoA; Chorismate; Geranyl diphosphate; Geranylgeranyl diphosphate; Ubiquinone; trans-Cinnamate; Homogentisate; 4-Coumarate; Menaquinone; Isochorismate; 3-(4-Hydroxyphenyl)pyruvate; all-trans-Hexaprenyl diphosphate; Ubiquinone-9; Phylloquinone; alpha-Tocopherol; gamma-Tocopherol; 2-Succinylbenzoate; 4-Hydroxybenzoyl-CoA; 2-Succinylbenzoyl-CoA; Phylloquinol; 1,4-Dihydroxy-2-naphthoate; 3-(4-Hydroxyphenyl)lactate; 3-Nonaprenyl-4-hydroxybenzoate; 4-(beta-D-Glucosyloxy)benzoate; all-trans-Nonaprenyl diphosphate; all-trans-Octaprenyl diphosphate; 3-Hexaprenyl-4,5-dihydroxybenzoate; 3-Hexaprenyl-4-hydroxy-5-methoxybenzoate; Phytyl diphosphate; 2-Hexaprenyl-6-methoxyphenol; 2-Hexaprenyl-6-methoxy-1,4-benzoquinone; 2-Hexaprenyl-3-methyl-6-methoxy-1,4-benzoquinone; 2-Hexaprenyl-3-methyl-5-hydroxy-6-methoxy-1,4-benzoquinone; 2-Polyprenylphenol; 3-Octaprenyl-4-hydroxybenzoate; 2-Octaprenylphenol; 2-Octaprenyl-6-hydroxyphenol; 2-Octaprenyl-6-methoxyphenol; 2-Octaprenyl-6-methoxy-1,4-benzoquinone; 2-Octaprenyl-3-methyl-6-methoxy-1,4-benzoquinone; 2-Octaprenyl-3-methyl-5-hydroxy-6-methoxy-1,4-benzoquinone; (1R,6R)-6-Hydroxy-2-succinylcyclohexa-2,4-diene-1-carboxylate; 2-Demethylmenaquinone; Menaquinol; all-trans-Polyprenyl diphosphate; 4-Hydroxy-3-polyprenylbenzoate; Vitamin K1 epoxide; Spirodilactone; Geranylhydroquinone; 2-Phytyl-1,4-naphthoquinone; 3-Hexaprenyl-4-hydroxybenzoate; delta-Tocopherol; beta-Tocopherol; alpha-Tocotrienol; beta-Tocotrienol; gamma-Tocotrienol; delta-Tocotrienol; 1,4-Dihydroxy-2-naphthoyl-CoA; 2-Methyl-6-phytylquinol; 2,3-Dimethyl-5-phytylquinol; 2-Succinyl-5-enolpyruvyl-6-hydroxy-3-cyclohexene-1-carboxylate; Plastoquinol-9; Futalosine; Dehypoxanthine futalosine; Cyclic dehypoxanthine futalosine; 1,4-Dihydroxy-6-naphthoate; Shikonin; all-trans-Decaprenyl diphosphate; 2-Polyprenyl-6-hydroxyphenol; 2-Polyprenyl-6-methoxyphenol; 3,4-Dihydroxy-5-polyprenylbenzoate; 3-Methoxy-4-hydroxy-5-polyprenylbenzoate; 2-Polyprenyl-6-methoxy-1,4-benzoquinone; 2-Polyprenyl-3-methyl-6-methoxy-1,4-benzoquinone; 2-Polyprenyl-3-methyl-5-hydroxy-6-methoxy-1,4-benzoquinone; Ubiquinone-6; Ubiquinone-8; 2-Methyl-6-solanyl-1,4-benzoquinol; Geranyl-hydroxybenzoate; 3''-Hydroxy-geranylhydroquinone; Deoxyshikonin; Dihydroechinofuran; Dihydroshikonofuran; 2,3-Epoxymenaquinone; 6-Geranylgeranyl-2-methylbenzene-1,4-diol; 6-Geranylgeranyl-2,3-dimethylbenzene-1,4-diol; 3-[(1-Carboxyvinyl)oxy]benzoate; 6-Amino-6-deoxyfutalosine

This pathway is Ubiquinone and other terpenoid-quinone biosynthesis - Rhizobium etli CIAT 652.
KEGG pathway rec00130
Class: Metabolism > Metabolism of cofactors and vitamins

Ubiquinone (UQ), also called coenzyme Q, and plastoquinone (PQ) are electron carriers in oxidative phosphorylation and photosynthesis, respectively. The quinoid nucleus of ubiquinone is derived from the shikimate pathway; 4-hydroxybenzoate is directly formed from chorismate in bacteria, while it can be formed from either chorismate or tyrosine in yeast. The following biosynthesis of terpenoid moiety involves reactions of prenylation, decarboxylation, and three hydroxylations alternating with three methylations. The order of these reactions are somewhat different between bacteria and yeast. Phylloquinone (vitamin K1), menaquinone (vitamin K2), and tocopherol (vitamin E) are fat-soluble vitamins. Phylloquinone is a compound present in all photosynthetic plants serving as a cofactor for photosystem I-mediated electron transport. Menaquinone is an obligatory component of the electron-transfer pathway in bacteria.
